One subsystem of 459 (emmaatlls/git_repository_emma), a genome-scale metabolic model of an organism or community that the file does not name: 27 reactions and 33 genes.
The model file names no subsystems; reactions are grouped by the subsystem or pathway that their identifiers have in BiGG, VMH, KEGG or MetaCyc, so a group may be only a fragment of its pathway.

reaction | equation | compartment | EC | gene rule | PMID
Homoserine O-succinyltransferase | L-Homoserine + Succinyl-CoA -> CoA + O-Succinyl-L-homoserine | cytosol | 2.3.1.46 | FOINLA_02400 | -
O-succinylhomoserine lyase (L-cysteine) | L-Cysteine + O-Succinyl-L-homoserine -> L-Cystathionine + H+ + Succinate | cytosol | 2.5.1.48 | FOINLA_00203 or FOINLA_01257 or FOINLA_03917 or FOINLA_05580 | -
Cystathionine g lyase | L-Cystathionine + H2O -> 2-Oxobutanoate + L-Cysteine + Ammonium | cytosol | 4.4.1.1 | FOINLA_00203 or FOINLA_01257 | -
Metb1 (rev) | O Acetyl L homoserine + L-Cysteine <-> Acetate + L-Cystathionine + H+ | cytosol | 2.5.1.48 | FOINLA_00203 or FOINLA_05580 | -
Cystathionine b-lyase | L-Cystathionine + H2O -> L-Homocysteine + Ammonium + Pyruvate | cytosol | 4.4.1.8 | FOINLA_00203 or FOINLA_01257 or FOINLA_04182 | -
Adenosylhomocysteinase | S-Adenosyl-L-homocysteine + H2O <-> Adenosine + L-Homocysteine | cytosol | 3.3.1.1 | FOINLA_01237 or FOINLA_02605 or FOINLA_07269 | -
Homocysteine S-methyltransferase | S-Adenosyl-L-methionine + L-Homocysteine -> S-Adenosyl-L-homocysteine + H+ + L-Methionine | cytosol | 2.1.1.10 | FOINLA_04750 or FOINLA_05100 | -
S-adenosylhomocysteine nucleosidase | S-Adenosyl-L-homocysteine + H2O -> Adenine + S-Ribosyl-L-homocysteine | cytosol | 3.2.2.9 | FOINLA_02882 | -
S-ribosylhomocysteine cleavage enzyme | S-Ribosyl-L-homocysteine -> 4,5-dihydroxy-2,3-pentanedione + L-Homocysteine | cytosol | 4.4.1.21 | - | -
Autoinducer-2 kinase | ATP + 4,5-dihydroxy-2,3-pentanedione -> ADP + (4S)-4-hydroxy-5-phosphonooxypentane-2,3-dione + H+ | cytosol | - | FOINLA_01688 | -
Phospho-AI-2 isomerase | (4S)-4-hydroxy-5-phosphonooxypentane-2,3-dione -> 3-hydroxy-5-phosphonooxypentane-2,4-dione | cytosol | - | FOINLA_01689 | -
3-hydroxy-2,4-pentadione 5-phosphate thiolase | CoA + 3-hydroxy-5-phosphonooxypentane-2,4-dione -> Acetyl-CoA + Dihydroxyacetone phosphate | cytosol | - | - | -
Homoserine O trans acetylase | Acetyl-CoA + L-Homoserine -> O Acetyl L homoserine + CoA | cytosol | 2.3.1.31 | FOINLA_02400 or FOINLA_03917 or FOINLA_06359 | -
O acetylhomoserine  thiol  lyase | O Acetyl L homoserine + Hydrogen sulfide -> Acetate + H+ + L-Homocysteine | cytosol | 2.5.1.49 | FOINLA_00203 or FOINLA_03917 | -
Methionine synthase | 5-Methyltetrahydrofolate + L-Homocysteine -> H+ + L-Methionine + 5,6,7,8-Tetrahydrofolate | cytosol | 2.1.1.13 | FOINLA_02241 or FOINLA_03635 or FOINLA_04750 or FOINLA_07179 or FOINLA_07180 | -
Methionine adenosyltransferase | ATP + H2O + L-Methionine -> S-Adenosyl-L-methionine + Phosphate + Diphosphate | cytosol | 2.5.1.6 | FOINLA_03005 or FOINLA_06837 | -
Cytosine 5 methyltransferase | S-Adenosyl-L-methionine + Cytosine <-> 5-Methylcytosine + S-Adenosyl-L-homocysteine + H+ | cytosol | 2.1.1.37 | - | -
Methionine g lyase | H2O + L-Methionine -> 2-Oxobutanoate + Methanethiol + Ammonium | cytosol | 4.4.1.11 | FOINLA_00203 or FOINLA_01257 or FOINLA_05228 | -
Methionine oxidation (spontaneous) | Hydrogen peroxide + L-Methionine -> H2O + L-Methionine Sulfoxide | cytosol | - | none (spontaneous) | -
L-methionine-S-oxide reductase | L-Methionine Sulfoxide + Reduced thioredoxin -> H2O + L-Methionine + Oxidized thioredoxin | cytosol | 1.8.4.13, 1.8.4.14 | FOINLA_00250 or FOINLA_00251 or FOINLA_02599 or FOINLA_02736 or FOINLA_05200 or FOINLA_07081 or (FOINLA_02405 and FOINLA_02736) or (FOINLA_02405 and FOINLA_07081) or (FOINLA_02599 and FOINLA_02736) or (FOINLA_02599 and FOINLA_07081) | -
Methionine oxidation 2 (spontaneous) | Hydrogen peroxide + L-Methionine -> H2O + L-methionine-R-sulfoxide | cytosol | - | none (spontaneous) | -
L-methionine-R-sulfoxide reductase | L-methionine-R-sulfoxide + Reduced thioredoxin -> H2O + L-Methionine + Oxidized thioredoxin | cytosol | 1.8.4.14 | FOINLA_00251 or FOINLA_02599 or FOINLA_02736 or FOINLA_03039 or FOINLA_03653 or FOINLA_07081 or (FOINLA_02405 and FOINLA_02736) or (FOINLA_02405 and FOINLA_07081) or (FOINLA_02599 and FOINLA_02736) or (FOINLA_02599 and FOINLA_03653) or (FOINLA_02599 and FOINLA_07081) | -
MS_1 | L-Homocysteine + 5 Methyltetrahydropteroyltri L glutamate C25H36N8O12 <-> Tetrahydropteroyltri L glutamate C24H34N8O12 + L-Methionine | cytosol | - | FOINLA_03873 | -
5 methyltetrahydropteroyltriglutamate homocysteine S methyltransferase | L-Homocysteine + 5 Methyltetrahydropteroyltri L glutamate C25H36N8O12 -> Tetrahydropteroyltri L glutamate C24H34N8O12 + L-Methionine | cytosol | 2.1.1.14 | FOINLA_07179 or FOINLA_07180 | -
O succinylhomoserine lyase  H2S | Hydrogen sulfide + O-Succinyl-L-homoserine <-> L-Homocysteine + Succinate + H+ | cytosol | 2.5.1.-, 2.5.1.48 | FOINLA_03105 | -
O-succinylhomoserine lyase (H2S) | Hydrogen sulfide + O-Succinyl-L-homoserine <-> H+ + L-Homocysteine + Succinate | cytosol | 2.5.1.-, 2.5.1.48 | FOINLA_00203 or FOINLA_03105 or FOINLA_03917 or FOINLA_05580 | -
O succinylhomoserine lyase  elimination   reversible | H2O + O-Succinyl-L-homoserine -> 2-Oxobutanoate + H+ + Ammonium + Succinate | cytosol | 2.5.1.48, 4.2.99.9 | FOINLA_00203 or FOINLA_01257 or FOINLA_05580 | -

Genes: FOINLA_02882, FOINLA_01237, FOINLA_02605, FOINLA_07269, FOINLA_00203, FOINLA_03917, FOINLA_01688, FOINLA_01257, FOINLA_04182, FOINLA_04750, FOINLA_05100, FOINLA_02400, FOINLA_06359, FOINLA_03005, FOINLA_06837, FOINLA_05580, FOINLA_05228, FOINLA_02241, FOINLA_03635, FOINLA_07179, FOINLA_07180, FOINLA_00250, FOINLA_00251, FOINLA_02599, FOINLA_02736, FOINLA_05200, FOINLA_07081, FOINLA_02405, FOINLA_03039, FOINLA_03653, FOINLA_03873, FOINLA_01689, FOINLA_03105

Subsystem: Methionine Metabolism